L-lysine biosynthesis VI in Roseicyclus elongatus
Subsystem of Roseibacterium-elongatum (paromita98/RECONSTRUCTION-OF-GENOME-SCALE-METABOLIC-MODEL), a genome-scale metabolic model of Roseicyclus elongatus. It holds 8 reactions and 5 genes.

reaction | equation | compartment | EC | gene rule | PMID
ATP:L-aspartate 4-phosphotransferase | ATP + L-Aspartate <-> ADP + 4-Phospho-L-aspartate | cytosol | 2.7.2.4 | NZ_CP004372_1_100145_101353 | -
L-Aspartate-4-semialdehyde:NADP+ oxidoreductase (phosphorylating) | Phosphate + NADP + L-Aspartate4-semialdehyde <-> H+ + NADPH + 4-Phospho-L-aspartate | cytosol | 1.2.1.11 | NZ_CP004372_1_1212435_1211443 | -
L-Aspartate-4-semialdehyde hydro-lyase (adding pyruvate and cyclizing) | Pyruvate + L-Aspartate4-semialdehyde -> H2O + H+ + (2S,4S)-4-Hydroxy-2,3,4,5-tetrahydrodipicolinate | cytosol | 4.3.3.7, 4.2.1.52 | NZ_CP004372_1_1242511_1243380 | -
2,3,4,5-Tetrahydrodipicolinate:NAD+ oxidoreductase | H+ + NADH + (2S,4S)-4-Hydroxy-2,3,4,5-tetrahydrodipicolinate -> H2O + NAD + tetrahydrodipicolinate | cytosol | 1.17.1.8, 1.3.1.26 | NZ_CP004372_1_791250_792041 | -
2,3,4,5-Tetrahydrodipicolinate:NADP+ oxidoreductase | H+ + NADPH + (2S,4S)-4-Hydroxy-2,3,4,5-tetrahydrodipicolinate -> H2O + NADP + tetrahydrodipicolinate | cytosol | 1.17.1.8, 1.3.1.26 | NZ_CP004372_1_791250_792041 | -
LL-2,6-Diaminoheptanedioate 2-epimerase | LL-2,6-Diaminopimelate <-> meso-2,6-Diaminopimelate | cytosol | 5.1.1.7 | - | -
meso-2,6-diaminoheptanedioate carboxy-lyase (L-lysine-forming) | H+ + meso-2,6-Diaminopimelate -> CO2 + L-Lysine | cytosol | 4.1.1.20 | NZ_CP004372_1_1449082_1447826 | -
LL-2,6-diaminoheptanedioate:2-oxoglutarate aminotransferase | 2-Oxoglutarate + LL-2,6-Diaminopimelate -> H2O + H+ + L-Glutamate + tetrahydrodipicolinate | cytosol | 2.6.1.83 | - | -